AGORA2 Escherichia coli MS 200 1, a genome-scale metabolic model of Escherichia coli MS 200 1: subsystems with one or two reactions

- (Hydroxymethylphenyl)succinyl-CoA + NAD+ <=> Benzoylsuccinyl-CoA + H+ + NADH in the cytosol. (3S)-3-Hydroxyacyl-CoA:NAD+ oxidoreductase, encoded by HMPREF9553_RS10250 or HMPREF9553_RS17430.
- 4-Methylmuconolactone <=> 3-Methylmuconolactone in the cytosol. 4-Carboxymethyl-4-methylbut-2-en-1,4-olide methylmutase, encoded by WP_001298348.1.
Subsystem: Toluene degradation

- 3-hydroxypropanoyl-CoA(4-) <=> H2O + acryloyl-CoA(4-) in the cytosol. 3-Hydroxypropionyl-CoA hydro-lyase, encoded by (HMPREF9553_RS10250 or HMPREF9553_RS17430) or (HMPREF9553_RS14645 or WP_001069461.1).
Subsystem: Carbon fixation pathways in prokaryotes

- 2-Aminobut-2-enoate + H2O <=> 2-Oxobutanoate + Ammonium in the cytosol. 2-Aminobut-2-enoate aminohydrolase (spontaneous), encoded by HMPREF9553_RS14315.
Subsystem: Glycine, serine and threonine metabolism

- Acyl coenzyme A + 1-Alkenylglycerophosphocholine <=> Choline plasmalogen + CoA + H+ in the cytosol. Acyl-CoA:1-O-alk-1-enyl-glycero-3-phosphocholine 2-O-acyltransferase, encoded by WP_001213845.1.
Subsystem: Ether lipid metabolism

- Biuret + H2O <=> Allophanate + Ammonium in the cytosol. biuret amidohydrolase, encoded by HMPREF9553_RS21800 or WP_000114984.1.
- Biuret + H2O + H+ <=> CO2 + Ammonium + Urea in the cytosol. Biuret amidohydrolase, encoded by WP_000114984.1 or HMPREF9553_RS21800.
Subsystem: Atrazine degradation

- Benzamide [extracellular space] <=> Benzamide [periplasm]. Benzamide diffusion extracellular to periplasm, no gene assigned.
Subsystem: Transport, extracellular

- (3S)-Citryl-CoA <=> Acetyl-CoA + H+ + Oxaloacetate in the cytosol. (3S)-citryl-CoA oxaloacetate-lyase (acetyl-CoA-forming), encoded by HMPREF9553_RS13850 or WP_000478685.1.
Subsystem: C5-branched dibasic acid metabolism

- 2 Ferrocytochrome C + Hydrogen peroxide + 2 H+ => 2 Ferricytochrome c + 2 H2O in the cytosol. Cytochrome c peroxidase (EC 1.11.1.5), encoded by WP_000784837.1.
- H2O + Diphosphate => H+ + 2 phosphate in the cytosol. Inorganic Diphosphatase (EC 3.6.1.1), encoded by WP_000055072.1 or HMPREF9553_RS08440.
Subsystem: Oxidative phosphorylation

- H2O + Isochorismate => 2,3-Dihydro-2,3-dihydroxybenzoate + Pyruvate in the cytosol. isochorismatase (EC 3.3.2.1), encoded by HMPREF9553_RS01810 or (WP_001007238.1 or HMPREF9553_RS17530).
- 2,3-Dihydro-2,3-dihydroxybenzoate + NAD+ <=> 2,3-Dihydroxybenzoate + H+ + NADH in the cytosol. 2,3-dihydro-2,3-dihydroxybenzoate dehydrogenase (EC 1.3.1.28), encoded by HMPREF9553_RS01815.
Subsystem: Biosynthesis of siderophore group nonribosomal peptides

- 2,3-Dimethylmalate <=> Propionate + Pyruvate in the cytosol. 2,3-Dimethylmalate pyruvate-lyase, encoded by WP_000639996.1.
- Methylitaconate <=> 2,3-Dimethylmaleate in the cytosol. Methylitaconate delta2-delta3-isomerase, encoded by WP_000152378.1.
Subsystem: Nicotine degradation

- 2-Oxoglutarate + Gibberellin A9 + O2 <=> CO2 + Gibberellin A4 + Succinate in the cytosol. (Gibberellin-9),2-oxoglutarate:oxygen oxidoreductase (3beta-hydroxylating), encoded by WP_000004068.1.
- 2-Oxoglutarate + Gibberellin 20 + O2 => CO2 + Gibberellin 1 + Succinate in the cytosol. (Gibberellin-20),2-oxoglutarate:oxygen oxidoreductase (3beta-hydroxylating), encoded by WP_000004068.1.
Subsystem: Diterpenoid biosynthesis

- H2O + Lactulose => D-Fructose + D-Galactose in the cytosol. B-galactosidase (Lactulose), encoded by 749550.3.1823_12.peg or 749550.3.994_12.peg.
Subsystem: Heparan sulfate degradation

- L-Glutamyl-tRNA(Glu) + H+ + NADPH => L-Glutamate 1-semialdehyde + NADP+ + tRNA (Glu) in the cytosol. glutamyl-tRNA reductase (EC 1.2.1.70), encoded by WP_000173201.1 or HMPREF9553_RS02770.
- ATP + L-glutamate + tRNA (Glu) => AMP + L-Glutamyl-tRNA(Glu) + Diphosphate in the cytosol. Glutamyl-tRNA synthetase (EC 6.1.1.17), encoded by HMPREF9553_RS00620.
Subsystem: tRNA Charging

- gibberellin A1(1-) + H2O => GA2 + D-Galactose in the cytosol. Beta-Galactosidase (EC 3.2.1.23), encoded by HMPREF9553_RS14970 or WP_000177876.1.
Subsystem: Glycosphingolipid metabolism

- 5(S)-HPETE(1-) + 2 Reduced glutathione => 5(S)-HETE + Oxidized glutathione + H2O in the cytosol. Glutathione Peroxidase (EC 1.11.1.9), encoded by HMPREF9553_RS09050 or WP_001154199.1.
Subsystem: Arachidonic acid metabolism

- 3a,7a-Dihydroxy-5b-24-oxocholestanoyl-CoA + CoA => chenodeoxycholoyl coenzyme a + Propanoyl-CoA in the cytosol. Propanoyl Coenzyme A C-Acyltransferase cytosolic, encoded by WP_001298545.1 or HMPREF9553_RS14980.
- NAD+ + 5beta-cholestane-3alpha,7alpha,26-triol <=> H+ + NADH + 3alpha,7alpha-dihydroxy-5beta-cholestan-26-al in the cytosol. Alcohol Dehydrogenase Bile Acid Biosynthesis, encoded by WP_000737379.1 or HMPREF9553_RS19205 or HMPREF9553_RS20275 or WP_000645215.1 or HMPREF9553_RS08635 or HMPREF9553_RS10870 or HMPREF9553_RS23185 or WP_001288714.1 or WP_000234744.1 or HMPREF9553_RS02180 or WP_001058833.1 or WP_001298045.1 or HMPREF9553_RS19300.
Subsystem: Bile acid synthesis

- Protein serine <=> [Protein]-D-serine in the cytosol. [Protein]-L-serine epimerase, encoded by HMPREF9553_RS10415 or WP_000201829.1.
- ATP + Protein histidine => ADP + H+ + Protein N-pros-phosphohistidine in the cytosol. ATP:protein-L-histidine N(pi)-phosphotransferase, encoded by HMPREF9553_RS16245 or HMPREF9553_RS18595 or WP_000095707.1.
Subsystem: Histone phosphorylation

- cis-2-Methyl-5-isopropylhexa-2,5-dienal + H2O + NAD+ <=> cis-2-Methyl-5-isopropylhexa-2,5-dienoic acid + 2 H+ + NADH in the cytosol. cis-2-Methyl-5-isopropylhexa-2,5-dienal dehydrogenase, encoded by HMPREF9553_RS09705 or WP_000799949.1 or WP_001289157.1.
- H2O + NAD+ + trans-2-Methyl-5-isopropylhexa-2,5-dienal <=> 2 H+ + NADH + trans-2-Methyl-5-isopropylhexa-2,5-dienoic acid in the cytosol. trans-2-Methyl-5-isopropylhexa-2,5-dienal dehydrogenase, encoded by WP_000799949.1 or HMPREF9553_RS09705 or WP_001289157.1.
Subsystem: Limonene and pinene degradation

- 2-Methylnaphthalene + Fumarate => Naphthyl-2-methyl-succinic acid in the cytosol. Spore photoproduct lyase (EC 4.1.99.-), encoded by WP_001076989.1.
- Naphthyl-2-methyl-succinic acid + Succinyl-CoA <=> Naphthyl-2-methyl-succinyl-CoA + Succinate in the cytosol. Acetyl-CoA:acetoacetyl-CoA transferase, alpha subunit (EC 2.8.3.8) (EC 2.8.3.-), encoded by (HMPREF9553_RS08960 or HMPREF9553_RS15885) and (HMPREF9553_RS15880 or HMPREF9553_RS08960).
Subsystem: Naphthalene degradation

- Ornithine <=> D-ornithinium(1+) in the cytosol. Ornithine racemase, encoded by HMPREF9553_RS17430 or HMPREF9553_RS10250.
Subsystem: D-Arginine and D-ornithine metabolism

- (Z)-Phenylacetaldehyde oxime <=> Benzyl cyanide + H2O in the cytosol. (Z)-phenylacetaldehyde-oxime hydro-lyase, encoded by WP_000197875.1 or HMPREF9553_RS16615 or HMPREF9553_RS02645.
Subsystem: Cyanoamino acid metabolism

- H2O + pantetheine => cysteaminium + (R)-Pantothenate in the cytosol. (R)-Pantetheine Amidohydrolase (EC 3.5.1.92), encoded by WP_000368498.1 or HMPREF9553_RS09200.
- N-[(R)-pantothenoyl]-L-cysteinate + ATP <=> N-((R)-4-Phosphopantothenoyl)-L-cysteine + ADP + H+ in the cytosol. ATP:Pantothenate 4-Phosphotransferase (EC 2.7.1.33), encoded by HMPREF9553_RS03995.
Subsystem: CoA catabolism

- ATP + Lipoate <=> lipoyl-AMP(1-) + Diphosphate in the cytosol. RE1944 (EC 2.3.1.65), encoded by HMPREF9553_RS12245 or HMPREF9553_RS12250.
Subsystem: Lipoate metabolism

- 1,2-Dehydroreticulinium + NADPH <=> NADP+ + (R)-Reticuline in the cytosol. (R)-reticuline:NADP+ oxidoreductase, encoded by HMPREF9553_RS09355.
- S-Adenosyl-L-methionine + Phospholipid olefinic fatty acid <=> S-Adenosyl-L-homocysteine + H+ + Phospholipid methylene fatty acid in the cytosol. S-Adenosyl-L-methionine:unsaturated-phospholipid methyltransferase, encoded by HMPREF9553_RS17485.
Subsystem: Isoquinoline alkaloid biosynthesis

- H2O + Sedoheptulose 1,7-bisphosphate => phosphate + Sedoheptulose 7-phosphate in the cytosol. Sedoheptulose 1,7-bisphosphate 1-phosphohydrolase, encoded by HMPREF9553_RS22135.
Subsystem: Carbon fixation in photosynthetic organisms

- H2O + Se-Adenosylselenohomocysteine => Adenosine + Selenohomocysteine in the cytosol. Se-Adenosylselenohomocysteine Hydrolase (EC 3.3.1.1), encoded by HMPREF9553_RS17530 or WP_001007238.1.
- ATP + H2O + Selenide => AMP + phosphate + Selenophosphate in the cytosol. Selenophosphate Synthase (EC 2.7.9.3), encoded by HMPREF9553_RS20485 or (WP_001335455.1 or WP_000371924.1).
Subsystem: Selenoamino acid metabolism